output_orthofinder_from_HS (PaulineGHG/aucomana): xyloglucan degradation II (exoglucanase)
Organism: an organism or community that the file does not name
4 reactions and 3 genes.

reaction | equation | compartment | EC | gene rule | PMID
RXN-12398: xyloglucan XXLG oligosaccharide β-galactosidase | XXLG xyloglucan oligosaccharide + H2O → XXXG xyloglucan oligosaccharide + Galactose | cytosol | - | (ECIAI1_3223) or (ECIAI1_0345) | -
RXN-12399: xyloglucan XLXG oligosaccharide β-galactosidase | XLXG xyloglucan oligosaccharide + H2O → XXXG xyloglucan oligosaccharide + Galactose | cytosol | - | (ECIAI1_3223) or (ECIAI1_0345) | -
RXN-12400: xyloglucan XLLG oligosaccharide β-galactosidase | XLLG xyloglucan oligosaccharide + 2 H2O → XXXG xyloglucan oligosaccharide + 2 Galactose | cytosol | - | (ECIAI1_3223) or (ECIAI1_0345) | -
RXN-12402: alpha-xylosidase | isoprimeverose + H2O → D-glucopyranose + α-D-xylopyranose | cytosol | - | ECIAI1_3830 | -